Fructose and mannose metabolism in Stackebrandtia nassauensis (strain DSM 44728 / NRRL B-16338 / NBRC 102104 / LLR-40K-21)
Subsystem of Path2Models BMID000000141084, a genome-scale metabolic model of Stackebrandtia nassauensis (strain DSM 44728 / NRRL B-16338 / NBRC 102104 / LLR-40K-21). It holds 21 reactions and 32 genes.
The model assigns no subsystems; reactions are grouped by the KEGG pathway of their KEGG reaction, so a group may be only a fragment of its pathway. Arrows are two-way because the pipeline did not curate directions.

1. D-fructose-1,6-bisphosphate D-glyceraldehyde-3-phosphate-lyase (glycerone-phosphate-forming) (MNXR2184_i), EC 4.1.2.13
   D-fructofuranose 1,6-bisphosphate(4-) ⇌ D-glyceraldehyde 3-phosphate + glycerone phosphate  (intracellular)
   Genes: Snas_0244 or Snas_6207 or MetaCyc_GHHC_249_MONOMER

2. D-glyceraldehyde-3-phosphate aldose-ketose-isomerase (MNXR5115_i), EC 5.3.1.1
   glycerone phosphate ⇌ D-glyceraldehyde 3-phosphate  (intracellular)
   Genes: Snas_2981 or MetaCyc_GHHC_3007_MONOMER

3. D-Fructose 1-phosphate D-glyceraldehyde-3-phosphate-lyase (MNXR2185_i), EC 4.1.2.13
   D-glyceraldehyde + glycerone phosphate ⇌ D-fructofuranose 1-phosphate(2-)  (intracellular)
   Genes: Snas_0244 or Snas_6207

4. ATP:D-fructose-1-phosphate 6-phosphotransferase (MNXR2301_i), EC 2.7.1.56
   H(+) + D-fructofuranose 1,6-bisphosphate(4-) + ADP ⇌ ATP + D-fructofuranose 1-phosphate(2-)  (intracellular)
   Genes: Snas_2142 or MetaCyc_GHHC_2162_MONOMER or MetaCyc_GHHC_6257_MONOMER

5. L-Fuculose-1-phosphate lactaldehyde-lyase (MNXR2194_i), EC 4.1.2.17
   (S)-lactaldehyde + glycerone phosphate ⇌ L-fuculose 1-phosphate(2-)  (intracellular)
   Genes: Snas_4066

6. ATP:L-fuculose 1-phosphotransferase (MNXR2193_i), EC 2.7.1.51
   H(+) + L-fuculose 1-phosphate(2-) + ADP ⇌ L-fuculose + ATP  (intracellular)
   Genes: MetaCyc_GHHC_3151_MONOMER

7. L-fucose aldose-ketose-isomerase (MNXR2192_i), EC 5.3.1.25, 5.3.1.3
   L-fuculose ⇌ L-fucose  (intracellular)
   Genes: Snas_3126 or MetaCyc_GHHC_3152_MONOMER

8. L-Rhamnulose-1-phosphate lactaldehyde-lyase (MNXR4634_i), EC 4.1.2.19
   (S)-lactaldehyde + glycerone phosphate ⇌ L-rhamnulose 1-phosphate(2-)  (intracellular)
   Genes: MetaCyc_GHHC_3730_MONOMER

9. ATP:L-rhamnulose 1-phosphotransferase (MNXR4631_i), EC 2.7.1.5
   H(+) + L-rhamnulose 1-phosphate(2-) + ADP ⇌ L-rhamnulose + ATP  (intracellular)
   Genes: Snas_3705 or MetaCyc_GHHC_3731_MONOMER

10. L-Rhamnose ketol-isomerase (MNXR4630_i), EC 5.3.1.14
   L-rhamnulose ⇌ L-rhamnopyranose  (intracellular)
   Genes: MetaCyc_GHHC_3729_MONOMER

11. R02438 (MNXR15054_i)
   L-rhamnofuranose ⇌ L-rhamnopyranose  (intracellular)

12. ATP:D-fructose-6-phosphate 1-phosphotransferase (MNXR39694_i), EC 2.7.1.11
   H(+) + D-fructofuranose 1,6-bisphosphate(4-) + ADP ⇌ ATP + beta-D-fructofuranose 6-phosphate(2-)  (intracellular)
   Genes: Snas_5050 or Snas_1134 or MetaCyc_GHHC_5084_MONOMER

13. D-Fructose-1,6-bisphosphate 1-phosphohydrolase (MNXR39683_i), EC 3.1.3.11
   H2O + D-fructofuranose 1,6-bisphosphate(4-) ⇌ beta-D-fructofuranose 6-phosphate(2-) + phosphate  (intracellular)
   Genes: Snas_1134 or Snas_5050 or MetaCyc_GHHC_1147_MONOMER

14. ATP:D-fructose 6-phosphotransferase (MNXR35952_i), EC 2.7.1.1, 2.7.1.4
   H(+) + ADP + beta-D-fructofuranose 6-phosphate(2-) ⇌ beta-D-fructofuranose + ATP  (intracellular)
   Genes: Snas_1165 or Snas_3619

15. alpha-D-Glucose aldose-ketose-isomerase (MNXR59201_i), EC 5.3.1.5
   alpha-D-glucose ⇌ beta-D-fructofuranose  (intracellular)
   Genes: Snas_3254

16. D-mannose-6-phosphate aldose-ketose-isomerase (MNXR35641_i), EC 5.3.1.8
   beta-D-fructofuranose 6-phosphate(2-) ⇌ D-mannopyranose 6-phosphate(2-)  (intracellular)
   Genes: Snas_6006 or MetaCyc_GHHC_6054_MONOMER

17. D-mannose 6-phosphate 1,6-phosphomutase (MNXR4351_i), EC 5.4.2.8
   alpha-D-mannose 1-phosphate(2-) ⇌ D-mannopyranose 6-phosphate(2-)  (intracellular)
   Genes: Snas_0773 or Snas_6010 or MetaCyc_GHHC_6058_MONOMER

18. diphosphate:D-fructose-6-phosphate 1-phosphotransferase (MNXR39690_i), EC 2.7.1.90
   H(+) + D-fructofuranose 1,6-bisphosphate(4-) + phosphate ⇌ diphosphate(3-) + beta-D-fructofuranose 6-phosphate(2-)  (intracellular)
   Genes: Snas_1134 or Snas_5050 or MetaCyc_GHHC_5084_MONOMER

19. GTP:alpha-D-mannose-1-phosphate guanylyltransferase (MNXR3412_i), EC 2.7.7.13
   H(+) + GTP + alpha-D-mannose 1-phosphate(2-) ⇌ diphosphate(3-) + GDP-alpha-D-mannose  (intracellular)
   Genes: Snas_6015 or MetaCyc_GHHC_6063_MONOMER

20. GDP:D-mannose-1-phosphate guanylyltransferase (MNXR55693_i), EC 2.7.7.22
   H(+) + GDP-alpha-D-mannose + phosphate ⇌ H(+) + GDP(2-) + alpha-D-mannose 1-phosphate(2-)  (intracellular)
   Genes: Snas_6015

21. Protein-N(pai)-phosphohistidine:sugar N(pai)-phosphotransferase (MNXR35750_i), EC 2.7.1.69
   2 H(+) + Protein histidine + D-sorbitol-6-phosphate ⇌ D-mannitol + Protein N(pi)-phospho-L-histidine  (intracellular)
   Genes: Snas_2143 or Snas_2144

Genes: Snas_0244, Snas_6207, MetaCyc_GHHC_249_MONOMER, Snas_2981, MetaCyc_GHHC_3007_MONOMER, Snas_5050, Snas_1134, MetaCyc_GHHC_5084_MONOMER, MetaCyc_GHHC_1147_MONOMER, Snas_3254, Snas_2143, Snas_2144, Snas_1165, Snas_3619, Snas_6006, MetaCyc_GHHC_6054_MONOMER, Snas_0773, Snas_6010, MetaCyc_GHHC_6058_MONOMER, Snas_6015, MetaCyc_GHHC_6063_MONOMER, Snas_2142, MetaCyc_GHHC_2162_MONOMER, MetaCyc_GHHC_6257_MONOMER, Snas_3705, MetaCyc_GHHC_3731_MONOMER, Snas_4066, Snas_3126, MetaCyc_GHHC_3152_MONOMER, MetaCyc_GHHC_3151_MONOMER, MetaCyc_GHHC_3730_MONOMER, MetaCyc_GHHC_3729_MONOMER